A KEGG organism pathway
Organism: Streptococcus suis YB51 (serotype 3) (Prokaryotes > Bacteria > Bacilli > Streptococcus)
Genes are placed on KEGG's reference pathway by orthology. The organism may not use every step.

[Reaction sequence 1]
1) D-Fructose 6-phosphate => D-Glucosamine 6-phosphate. L-Glutamine + D-Fructose 6-phosphate <=> L-Glutamate + D-Glucosamine 6-phosphate (R00768, EC 2.6.1.16). Catalysed by glutamine---fructose-6-phosphate transaminase (isomerizing): YB51_6280.
2) D-Glucosamine 6-phosphate <=> alpha-D-Glucosamine 1-phosphate. alpha-D-Glucosamine 1-phosphate <=> D-Glucosamine 6-phosphate (R02060, EC 5.4.2.10). Catalysed by phosphoglucosamine mutase: YB51_6565.
3) alpha-D-Glucosamine 1-phosphate => N-Acetyl-alpha-D-glucosamine 1-phosphate. Acetyl-CoA + alpha-D-Glucosamine 1-phosphate <=> CoA + N-Acetyl-alpha-D-glucosamine 1-phosphate (R05332, EC 2.3.1.157). Catalysed by bifunctional UDP-N-acetylglucosamine pyrophosphorylase / glucosamine-1-phosphate N-acetyltransferase: YB51_7030.
4) N-Acetyl-alpha-D-glucosamine 1-phosphate => UDP-N-acetyl-alpha-D-glucosamine. UTP + N-Acetyl-alpha-D-glucosamine 1-phosphate <=> Diphosphate + UDP-N-acetyl-alpha-D-glucosamine (R00416, EC 2.7.7.23). Catalysed by bifunctional UDP-N-acetylglucosamine pyrophosphorylase / glucosamine-1-phosphate N-acetyltransferase: YB51_7030.
5) UDP-N-acetyl-alpha-D-glucosamine => UDP-N-acetyl-3-(1-carboxyvinyl)-D-glucosamine. Phosphoenolpyruvate + UDP-N-acetyl-alpha-D-glucosamine <=> UDP-N-acetyl-3-(1-carboxyvinyl)-D-glucosamine + Orthophosphate (R00660, EC 2.5.1.7). Catalysed by UDP-N-acetylglucosamine 1-carboxyvinyltransferase: YB51_5850, YB51_7210.
6) UDP-N-acetyl-3-(1-carboxyvinyl)-D-glucosamine => UDP-N-acetylmuramate. UDP-N-acetylmuramate + NAD+ <=> UDP-N-acetyl-3-(1-carboxyvinyl)-D-glucosamine + NADH + H+ (R03191, EC 1.3.1.98). Catalysed by UDP-N-acetylmuramate dehydrogenase: YB51_4650. Alternatively: UDP-N-acetylmuramate + NADP+ <=> UDP-N-acetyl-3-(1-carboxyvinyl)-D-glucosamine + NADPH + H+ (R03192, EC 1.3.1.98). Catalysed by UDP-N-acetylmuramate dehydrogenase: YB51_4650.

[Reaction sequence 2]
1) alpha-D-Glucose => alpha-D-Glucose 6-phosphate. ATP + alpha-D-Glucose <=> ADP + alpha-D-Glucose 6-phosphate (R01786, EC 2.7.1.2). Catalysed by glucokinase: YB51_4780.
2) alpha-D-Glucose 6-phosphate <=> D-Glucose 1-phosphate. D-Glucose 1-phosphate <=> alpha-D-Glucose 6-phosphate (R00959, EC 5.4.2.2). Catalysed by phosphoglucomutase: YB51_4205.
3) D-Glucose 1-phosphate <=> UDP-glucose. UTP + D-Glucose 1-phosphate <=> Diphosphate + UDP-glucose (R00289, EC 2.7.7.9). Catalysed by UTP--glucose-1-phosphate uridylyltransferase: YB51_9380.

[Reaction sequence 3]
1) alpha-D-Galactose => alpha-D-Galactose 1-phosphate. ATP + alpha-D-Galactose <=> ADP + alpha-D-Galactose 1-phosphate (R01092, EC 2.7.1.6). Catalysed by galactokinase: YB51_1805.
2) alpha-D-Galactose 1-phosphate <=> UDP-alpha-D-galactose. UDP-glucose + alpha-D-Galactose 1-phosphate <=> D-Glucose 1-phosphate + UDP-alpha-D-galactose (R00955, EC 2.7.7.12). Catalysed by UDPglucose--hexose-1-phosphate uridylyltransferase: YB51_1810.

[Reaction sequence 4]
1) UDP-glucose <=> UDP-alpha-D-galactose (R00291, EC 5.1.3.2). Catalysed by UDP-glucose 4-epimerase: YB51_6410.
2) UDP-alpha-D-galactose <=> UDP-alpha-D-galactofuranose (R00505, EC 5.4.99.9). Catalysed by UDP-galactopyranose mutase: YB51_3790.

[Further reactions]
- UDP-glucose => UDP-glucuronate. UDP-glucose + H2O + 2 NAD+ <=> UDP-glucuronate + 2 NADH + 2 H+ (R00286, EC 1.1.1.22). Catalysed by UDPglucose 6-dehydrogenase: YB51_3710.
- D-Fructose 6-phosphate <=> D-Mannose 6-phosphate. D-Mannose 6-phosphate <=> D-Fructose 6-phosphate (R00772, EC 5.3.1.8). Catalysed by mannose-6-phosphate isomerase: YB51_7140.
- D-Glucosamine 6-phosphate => D-Fructose 6-phosphate. D-Glucosamine 6-phosphate + H2O <=> D-Fructose 6-phosphate + Ammonia (R00765, EC 3.5.99.6). Catalysed by glucosamine-6-phosphate deaminase: YB51_1050, YB51_3915.
- N-Acetyl-D-mannosamine 6-phosphate <=> N-Acetyl-D-glucosamine 6-phosphate. N-Acetyl-D-glucosamine 6-phosphate <=> N-Acetyl-D-mannosamine 6-phosphate (R02087, EC 5.1.3.9). Catalysed by N-acylglucosamine-6-phosphate 2-epimerase: YB51_2885.
- N-Acetyl-D-glucosamine 6-phosphate => D-Glucosamine 6-phosphate. N-Acetyl-D-glucosamine 6-phosphate + H2O <=> D-Glucosamine 6-phosphate + Acetate (R02059, EC 3.5.1.25). Catalysed by N-acetylglucosamine-6-phosphate deacetylase: YB51_6255.
- Chitobiose => N-Acetyl-D-glucosamine. Chitobiose + H2O <=> 2 N-Acetyl-D-glucosamine (R00022, EC 3.2.1.52). Catalysed by beta-N-acetylhexosaminidase: YB51_5785, YB51_5790; hexosaminidase: YB51_3895.
- alpha-D-Glucose 6-phosphate <=> beta-D-Fructose 6-phosphate (R02740, EC 5.3.1.9). Catalysed by glucose-6-phosphate isomerase: YB51_9415.
- alpha-D-Glucose 6-phosphate <=> D-Fructose 6-phosphate (R13199, EC 5.3.1.9). Catalysed by glucose-6-phosphate isomerase: YB51_9415.
- D-Glucose 1-phosphate <=> ADP-glucose. ATP + D-Glucose 1-phosphate <=> Diphosphate + ADP-glucose (R00948, EC 2.7.7.27). Catalysed by glucose-1-phosphate adenylyltransferase: YB51_5170, YB51_5175.
- D-Glucose 1-phosphate => dTDP-glucose. dTTP + D-Glucose 1-phosphate <=> Diphosphate + dTDP-glucose (R02328, EC 2.7.7.24). Catalysed by glucose-1-phosphate thymidylyltransferase: YB51_3400.
- UDP-L-arabinose <=> UDP-L-arabinofuranose (R09009, EC 5.4.99.9). Catalysed by UDP-galactopyranose mutase: YB51_3790.
- D-Mannose => D-Mannose 6-phosphate. Protein N(pi)-phospho-L-histidine + D-Mannose <=> Protein histidine + D-Mannose 6-phosphate (R02630, EC 2.7.1.191). Catalysed by mannose PTS system EIIA component: YB51_2355; mannose PTS system EIIAB component: YB51_2340, YB51_7990; mannose PTS system EIIC component: YB51_2345, YB51_7995; mannose PTS system EIID component: YB51_2350, YB51_8000.
- D-Fructose => D-Fructose 6-phosphate. ATP + D-Fructose <=> ADP + D-Fructose 6-phosphate (R00760, EC 2.7.1.4). Catalysed by fructokinase: YB51_8160.
- D-Glucose => alpha-D-Glucose 6-phosphate. Protein N(pi)-phospho-L-histidine + D-Glucose <=> Protein histidine + alpha-D-Glucose 6-phosphate (R02738, EC 2.7.1.199). Catalysed by glucose PTS system EIICB or EIICBA component: YB51_2890.
- N-Acetyl-D-galactosamine => N-Acetyl-D-galactosamine 6-phosphate. N-Acetyl-D-galactosamine + Protein N(pi)-phospho-L-histidine <=> N-Acetyl-D-galactosamine 6-phosphate + Protein histidine (R08366, EC 2.7.1.-). Catalysed by N-acetylgalactosamine PTS system EIIA component: YB51_6080; N-acetylgalactosamine PTS system EIIB component: YB51_6070; N-acetylgalactosamine PTS system EIIC component: YB51_6065; N-acetylgalactosamine PTS system EIID component: YB51_6060.
- D-Galactosamine => D-Galactosamine 6-phosphate. D-Galactosamine + Protein N(pi)-phospho-L-histidine <=> D-Galactosamine 6-phosphate + Protein histidine (R08367, EC 2.7.1.-). Catalysed by N-acetylgalactosamine PTS system EIIA component: YB51_6080.

Name of this pathway: Amino sugar and nucleotide sugar metabolism - Streptococcus suis YB51 (serotype 3)
KEGG pathway ssuy00520
Class: Metabolism > Glycan biosynthesis and metabolism

[Modules complete in this genome]
- UDP-Glc biosynthesis, Glc => UDP-Glc (M00549)
- UDP-Gal biosynthesis, Gal => UDP-Gal (M00554)
- UDP-GlcNAc biosynthesis, prokaryotes, Fru-6P => UDP-GlcNAc (M00909)
- UDP-MurNAc biosynthesis, Fru-6P => UDP-MurNAc (M00995)
- UDP-Galf biosynthesis, UDP-Glc => UDP-Galf (M01004)
